One subsystem of Gut microbiome atlas model msp_0831, a genome-scale metabolic model of Faecalicoccus pleomorphus (metagenomic species pangenome msp_0831): 11 reactions.
The model file names no subsystems; reactions are grouped by the subsystem or pathway that their identifiers have in BiGG, VMH, KEGG or MetaCyc, so a group may be only a fragment of its pathway.

- CoA + Acetoacetyl-CoA -> 2 Acetyl-CoA in the cytosol. Acetyl-CoA:acetyl-CoA C-acetyltransferase (EC 2.3.1.16, 2.3.1.9), no gene assigned.
- FADH2 + (2E)-Hexadecenoyl-CoA -> FAD + Palmitoyl-CoA in the cytosol. Palmitoyl-CoA:oxygen 2-oxidoreductase (EC 1.3.3.6, 1.3.99.3, 1.3.99.13, 1.3.99.-), no gene assigned.
- (S)-3-Hydroxybutyryl-CoA <-> H2O + Crotonyl-CoA in the cytosol. (S)-3-Hydroxybutanoyl-CoA hydro-lyase (EC 4.2.1.17), no gene assigned.
- Crotonyl-CoA + FADH2 -> FAD + Butyryl-CoA in the cytosol. Butanoyl-CoA:oxygen 2-oxidoreductase (EC 1.3.3.6, 1.3.99.2, 1.3.99.3, 1.3.99.-), no gene assigned.
- FADH2 + (2E)-Octenoyl-CoA -> FAD + Octanoyl-CoA in the cytosol. Octanoyl-CoA:oxygen 2-oxidoreductase (EC 1.3.3.6, 1.3.99.3, 1.3.99.13, 1.3.99.-), no gene assigned.
- FADH2 + (2E)-Dodecenoyl-CoA -> FAD + Lauroyl-CoA in the cytosol. Lauroyl-CoA:(acceptor) 2,3-oxidoreductase (EC 1.3.3.6, 1.3.99.3, 1.3.99.13, 1.3.99.-), no gene assigned.
- FADH2 + (2E)-Tetradecenoyl-CoA -> FAD + Myristoyl-CoA in the cytosol. Tetradecanoyl-CoA:(acceptor) 2,3-oxidoreductase (EC 1.3.3.6, 1.3.99.3, 1.3.99.13, 1.3.99.-), no gene assigned.
- FADH2 + (2E)-Hexenoyl-CoA -> FAD + Hexanoyl-CoA in the cytosol. Hexanoyl-CoA:(acceptor) 2,3-oxidoreductase (EC 1.3.3.6, 1.3.99.2, 1.3.99.3, 1.3.99.13, 1.3.99.-), no gene assigned.
- FADH2 + (2E)-Decenoyl-CoA -> FAD + Decanoyl-CoA in the cytosol. Decanoyl-CoA:(acceptor) 2,3-oxidoreductase (EC 1.3.3.6, 1.3.99.3, 1.3.99.13, 1.3.99.-), no gene assigned.
- NADH + H+ + RCHO -> NAD + 1-Alcohol in the cytosol. primary_alcohol:NAD+ oxidoreductase (EC 1.1.1.1, 1.1.1.71), no gene assigned.
- NAD + Reduced rubredoxin <-> NADH + H+ + Oxidized rubredoxin in the cytosol. Rubredoxin:NAD+ oxidoreductase (EC 1.18.1.1, 1.18.1.4), no gene assigned.

Subsystem: Fatty Acid Degradation